List of metabolite (bioasp/meneco): superpathway of ergosterol biosynthesis I
Organism: an organism or community that the file does not name
5 reactions.
The model file names no subsystems; reactions are grouped by the subsystem or pathway that their identifiers have in BiGG, VMH, KEGG or MetaCyc, so a group may be only a fragment of its pathway.

1. C-5 sterol desaturase (RXN3O-218)
   H+ + NADPH + O2 + Episterol => 2 H2O + NADP + 572428-ERGOSTATRIENOL  (COO)

2. Lanosterol,NADPH:oxygen oxidoreductase (14-methyl cleaving) (RXN3O-130)
   2 H+ + 3 NADPH + 3 O2 + Lanosterol => 4 H2O + 3 NADP + 44-DIMETHYL-CHOLESTA-812-24-TRIENOL + Formate  (COO)

3. 4,4-dimethyl-5a-cholesta-8,24-dien-3b-ol:NADP+ D14-oxidoreductase (RXN66-306)
   H+ + NADPH + 44-DIMETHYL-CHOLESTA-812-24-TRIENOL => NADP + 44-DIMETHYL-824-CHOLESTADIENOL  (COO)

4. ATP:(R)-5-diphosphomevalonate carboxy-lyase (dehydrating) (DIPHOSPHOMEVALONTE-DECARBOXYLASE-RXN)
   ATP + 5-diphosphomevalonate <=> CO2 + Phosphate + ADP + Isopentenyldiphosphate  (COO)

5. S-Adenosyl-L-methionine:zymosterol C-methyltransferase (RXN3O-178)
   S-Adenosyl-L-methionine + Zymosterol => H+ + S-Adenosyl-homocysteine + Fecosterol  (COO)